# Galactose metabolism - Enterobacter hormaechei CAV1176
KEGG pathway ehm00052
Organism: Enterobacter hormaechei CAV1176 (Prokaryotes > Bacteria > Enterobacteria > Enterobacter)
Derived from the reference map by orthology, which does not show that the pathway is active here.
Class: Metabolism > Carbohydrate metabolism

Galactose degradation, Leloir pathway, galactose => alpha-D-glucose-1P (module M00632, complete in this genome):
Step 1: D-Galactose <=> alpha-D-Galactose (R10619, EC 5.1.3.3). Catalysed by aldose 1-epimerase: galM (AB284_18460).
Step 2: alpha-D-Galactose => alpha-D-Galactose 1-phosphate. ATP + alpha-D-Galactose <=> ADP + alpha-D-Galactose 1-phosphate (R01092, EC 2.7.1.6). Catalysed by galactokinase: AB284_18455.
Step 3: alpha-D-Galactose 1-phosphate + UDP-glucose <=> UDP-alpha-D-galactose + D-Glucose 1-phosphate. UDP-glucose + alpha-D-Galactose 1-phosphate <=> D-Glucose 1-phosphate + UDP-alpha-D-galactose (R00955, EC 2.7.7.12). Catalysed by UDPglucose--hexose-1-phosphate uridylyltransferase: AB284_18450.
Step 4: UDP-alpha-D-galactose <=> UDP-glucose. UDP-glucose <=> UDP-alpha-D-galactose (R00291, EC 5.1.3.2). Catalysed by UDP-glucose 4-epimerase: AB284_18445.

Galactonate degradation, De Ley-Doudoroff pathway, galactonate => glycerate-3P (module M00552, complete in this genome):
Step 1: D-Galactonate => 2-Dehydro-3-deoxy-D-galactonate. D-Galactonate <=> 2-Dehydro-3-deoxy-D-galactonate + H2O (R03033, EC 4.2.1.6). Catalysed by galactonate dehydratase: AB284_02425.
Step 2: 2-Dehydro-3-deoxy-D-galactonate => 2-Dehydro-3-deoxy-6-phospho-D-galactonate. ATP + 2-Dehydro-3-deoxy-D-galactonate <=> ADP + 2-Dehydro-3-deoxy-6-phospho-D-galactonate (R03387, EC 2.7.1.58). Catalysed by 2-dehydro-3-deoxygalactonokinase: AB284_02435.
Step 3: 2-Dehydro-3-deoxy-6-phospho-D-galactonate => D-Glyceraldehyde 3-phosphate. 2-Dehydro-3-deoxy-6-phospho-D-galactonate <=> Pyruvate + D-Glyceraldehyde 3-phosphate (R01064, EC 4.1.2.21). Catalysed by 2-dehydro-3-deoxyphosphogalactonate aldolase: AB284_02430.
Step 4: D-Glyceraldehyde 3-phosphate => 3-Phospho-D-glyceroyl phosphate. D-Glyceraldehyde 3-phosphate + Orthophosphate + NAD+ <=> 3-Phospho-D-glyceroyl phosphate + NADH + H+ (R01061, EC 1.2.1.12). Catalysed by glyceraldehyde 3-phosphate dehydrogenase (phosphorylating): AB284_12525, AB284_16130.
Step 5: 3-Phospho-D-glyceroyl phosphate => 3-Phospho-D-glycerate. ATP + 3-Phospho-D-glycerate <=> ADP + 3-Phospho-D-glyceroyl phosphate (R01512, EC 2.7.2.3). Catalysed by phosphoglycerate kinase: AB284_07180.

Further reactions:
  D-Tagatose 6-phosphate <=> D-Tagatose 1,6-bisphosphate. D-Tagatose 6-phosphate + ATP <=> D-Tagatose 1,6-bisphosphate + ADP (R03236, EC 2.7.1.11). Catalysed by 6-phosphofructokinase 1: AB284_04740; 6-phosphofructokinase 2: AB284_15900.
  D-Tagatose 1,6-bisphosphate <=> Glycerone phosphate + D-Glyceraldehyde 3-phosphate (R01069, EC 4.1.2.40). Catalysed by tagatose 1,6-diphosphate aldolase GatY/KbaY: kbaY (AB284_05625); D-tagatose-1,6-bisphosphate aldolase subunit GatZ/KbaZ: AB284_05660.
  D-Tagatose 6-phosphate <=> D-Tagatose 1,6-bisphosphate. CTP + D-Tagatose 6-phosphate <=> CDP + D-Tagatose 1,6-bisphosphate (R03237, EC 2.7.1.11). Catalysed by 6-phosphofructokinase 1: AB284_04740; 6-phosphofructokinase 2: AB284_15900.
  D-Tagatose 6-phosphate <=> D-Tagatose 1,6-bisphosphate. UTP + D-Tagatose 6-phosphate <=> UDP + D-Tagatose 1,6-bisphosphate (R03238, EC 2.7.1.11). Catalysed by 6-phosphofructokinase 1: AB284_04740; 6-phosphofructokinase 2: AB284_15900.
  D-Tagatose 6-phosphate <=> D-Tagatose 1,6-bisphosphate. ITP + D-Tagatose 6-phosphate <=> IDP + D-Tagatose 1,6-bisphosphate (R03239, EC 2.7.1.11). Catalysed by 6-phosphofructokinase 1: AB284_04740; 6-phosphofructokinase 2: AB284_15900.
  D-Galactose <=> D-Tagatose (R13545, EC 5.3.1.4). Catalysed by L-arabinose isomerase: AB284_21440.
  Lactose => alpha-D-Glucose + D-Galactose. Lactose + H2O <=> alpha-D-Glucose + D-Galactose (R01678, EC 3.2.1.23). Catalysed by beta-galactosidase: lacZ (AB284_06495), lacZ (AB284_19850); evolved beta-galactosidase subunit alpha: ebgA (AB284_09520); evolved beta-galactosidase subunit beta: ebgC (AB284_09515).
  alpha-D-Glucose <=> alpha-D-Glucose 6-phosphate. ATP + alpha-D-Glucose <=> ADP + alpha-D-Glucose 6-phosphate (R01786, EC 2.7.1.2). Catalysed by glucokinase: glk (AB284_09750).
  Galactan => D-Galactose. Galactan + H2O <=> D-Galactose + Galactan (R01105, EC 3.2.1.23). Catalysed by beta-galactosidase: lacZ.
  alpha-D-Galactosyl-(1->3)-1D-myo-inositol <=> D-Galactose + myo-Inositol. alpha-D-Galactosyl-(1->3)-1D-myo-inositol + H2O <=> myo-Inositol + D-Galactose (R01194, EC 3.2.1.22). Catalysed by alpha-galactosidase: AB284_04635.
  Raffinose => Sucrose. Raffinose + H2O <=> D-Galactose + Sucrose (R01103, EC 3.2.1.22). Catalysed by alpha-galactosidase: AB284_04635.
  Sucrose => D-Glucose + D-Fructose. Sucrose + H2O <=> D-Fructose + D-Glucose (R00801, EC 3.2.1.20, 3.2.1.26). Catalysed by alpha-glucosidase: AB284_18040, AB284_20225; beta-fructofuranosidase: AB284_13900.
  Raffinose => Melibiose. Raffinose + H2O <=> Melibiose + D-Fructose (R02410, EC 3.2.1.26). Catalysed by beta-fructofuranosidase: AB284_13900.
  Melibiose => D-Galactose + D-Glucose. Melibiose + H2O <=> D-Galactose + D-Glucose (R01101, EC 3.2.1.22). Catalysed by alpha-galactosidase: AB284_04635.
  Stachyose => D-Galactose + Raffinose. Stachyose + H2O <=> Raffinose + D-Galactose (R03634, EC 3.2.1.22). Catalysed by alpha-galactosidase: AB284_04635.
  Stachyose => D-Gal alpha 1->6D-Gal alpha 1->6D-Glucose. Stachyose + H2O <=> D-Gal alpha 1->6D-Gal alpha 1->6D-Glucose + D-Fructose (R03635, EC 3.2.1.26). Catalysed by beta-fructofuranosidase: AB284_13900.
  D-Gal alpha 1->6D-Gal alpha 1->6D-Glucose => Melibiose + D-Galactose. D-Gal alpha 1->6D-Gal alpha 1->6D-Glucose + H2O <=> D-Galactose + Melibiose (R05549, EC 3.2.1.22). Catalysed by alpha-galactosidase: AB284_04635.
  D-Glucose 1-phosphate <=> UDP-glucose. UTP + D-Glucose 1-phosphate <=> Diphosphate + UDP-glucose (R00289, EC 2.7.7.9). Catalysed by UTP--glucose-1-phosphate uridylyltransferase: AB284_10970, AB284_12880.
  D-Glucose 1-phosphate <=> alpha-D-Glucose 6-phosphate (R00959, EC 5.4.2.2). Catalysed by phosphoglucomutase: AB284_18710.
  3-beta-D-Galactosyl-sn-glycerol <=> Glycerol + D-Galactose. 3-beta-D-Galactosyl-sn-glycerol + H2O <=> D-Galactose + Glycerol (R01104, EC 3.2.1.22). Catalysed by alpha-galactosidase: AB284_04635.
  Epimelibiose <=> D-Mannose + D-Galactose. Epimelibiose + H2O <=> D-Mannose + D-Galactose (R01329, EC 3.2.1.22). Catalysed by alpha-galactosidase: AB284_04635.
  Melibiitol <=> D-Sorbitol + D-Galactose. Melibiitol + H2O <=> D-Sorbitol + D-Galactose (R02926, EC 3.2.1.22). Catalysed by alpha-galactosidase: AB284_04635.
  N-Acetyl-D-galactosamine => N-Acetyl-D-galactosamine 6-phosphate. N-Acetyl-D-galactosamine + Protein N(pi)-phospho-L-histidine <=> N-Acetyl-D-galactosamine 6-phosphate + Protein histidine (R08366, EC 2.7.1.-). Catalysed by N-acetylgalactosamine PTS system EIIA component: AB284_05640; N-acetylgalactosamine PTS system EIIB component: AB284_05655; N-acetylgalactosamine PTS system EIIC component: AB284_05650; N-acetylgalactosamine PTS system EIID component: AB284_05645.
  N-Acetyl-D-galactosamine 6-phosphate => D-Galactosamine 6-phosphate. N-Acetyl-D-galactosamine 6-phosphate + H2O <=> D-Galactosamine 6-phosphate + Acetate (R05168, EC 3.5.1.-). Catalysed by N-acetylgalactosamine-6-phosphate deacetylase: AB284_05635.
  D-Galactosamine 6-phosphate => D-Tagatose 6-phosphate. D-Galactosamine 6-phosphate + H2O <=> D-Tagatose 6-phosphate + Ammonia (R08365, EC 3.5.99.-). Catalysed by D-galactosamine 6-phosphate deaminase/isomerase: AB284_05630.
  D-Galactosamine => D-Galactosamine 6-phosphate. D-Galactosamine + Protein N(pi)-phospho-L-histidine <=> D-Galactosamine 6-phosphate + Protein histidine (R08367, EC 2.7.1.-). Catalysed by N-acetylgalactosamine PTS system EIIA component: AB284_05640.

Modules complete in this genome:
  Galactonate degradation, De Ley-Doudoroff pathway, galactonate => glycerate-3P (M00552)
  Galactose degradation, Leloir pathway, galactose => alpha-D-glucose-1P (M00632)
  UDP-Gal biosynthesis, Gal => UDP-Gal (M00554)
